EMBL GEMs Bifidobacterium gallicum DSM 20093 LMG 11596: Nucleotide Salvage Pathway
Organism: Bifidobacterium gallicum DSM 20093 LMG 11596
60 reactions and 28 genes.
The model file names no subsystems; reactions are grouped by the subsystem or pathway that their identifiers have in BiGG, VMH, KEGG or MetaCyc, so a group may be only a fragment of its pathway.

reaction | equation | compartment | EC | gene rule | PMID
ADK1: Adenylate kinase | AMP + ATP <=> 2 ADP | cytosol | 2.7.4.3 | WP_044084596.1 | -
ADK3: Adentylate kinase (GTP) | AMP + GTP <=> ADP + GDP | cytosol | 2.7.4.4 | WP_044084596.1 | -
ADNK1: Adenosine kinase | Adenosine + ATP => ADP + AMP + H+ | cytosol | 2.7.1.74 | WP_044085033.1 | -
AP4AS: Ap4A synthetase | 2 ATP + H+ => P1,P4-Bis(5'-adenosyl) tetraphosphate + Diphosphate | cytosol | 2.7.7 | WP_044084576.1 | -
AP4AH: Ap4A hydrolase | P1,P4-Bis(5'-adenosyl) tetraphosphate + H2O => 2 ADP + 2 H+ | cytosol | 3.6.1.41 | - | -
ATPHs: ATP amine hydrolysis (spontaneous) | ATP + H+ + H2O => ITP + Ammonium | cytosol | 3.5.4.18 | none (spontaneous) | -
ADK4: Adentylate kinase (ITP) | AMP + ITP <=> ADP + IDP | cytosol | - | WP_044084596.1 | -
NTPP9: Nucleoside triphosphate pyrophosphorylase (itp) | H2O + ITP => H+ + IMP + Diphosphate | cytosol | 3.6.1.8 | WP_006294902.1 | -
CSND: Cytosine deaminase | Cytosine + H+ + H2O => Ammonium + Uracil | cytosol | 3.5.4.1 | WP_006295689.1 | -
DURIPP: Deoxyuridine phosphorylase | Deoxyuridine + Phosphate <=> 2-Deoxy-D-ribose 1-phosphate + Uracil | cytosol | 2.4.2.4 | WP_006295102.1 or WP_044084468.1 | -
PUNP2: Purine-nucleoside phosphorylase (Deoxyadenosine) | Deoxyadenosine + Phosphate <=> 2-Deoxy-D-ribose 1-phosphate + Adenine | cytosol | 2.4.2.1 | WP_006295102.1 | -
PUNP4: Purine-nucleoside phosphorylase (Deoxyguanosine) | Deoxyguanosine + Phosphate <=> 2-Deoxy-D-ribose 1-phosphate + Guanine | cytosol | 2.4.2.4 | WP_006295102.1 | -
PUNP6: Purine-nucleoside phosphorylase (Deoxyinosine) | Deoxyinosine + Phosphate <=> 2-Deoxy-D-ribose 1-phosphate + Hypoxanthine | cytosol | 2.4.2.4 | WP_006295102.1 | -
TMDPP: Thymidine phosphorylase | Phosphate + Thymidine <=> 2-Deoxy-D-ribose 1-phosphate + Thymine | cytosol | 2.4.2.4 | WP_044084468.1 | -
HXPRT: Hypoxanthine phosphoribosyltransferase (Hypoxanthine) | Hypoxanthine + 5-Phospho-alpha-D-ribose 1-diphosphate => IMP + Diphosphate | cytosol | 2.4.2.8 | WP_044084481.1 | -
PUNP5: Purine-nucleoside phosphorylase (Inosine) | Inosine + Phosphate <=> Hypoxanthine + Alpha-D-Ribose 1-phosphate | cytosol | 2.4.2.15 | WP_006295102.1 | -
PUNP1: Purine-nucleoside phosphorylase (Adenosine) | Adenosine + Phosphate <=> Adenine + Alpha-D-Ribose 1-phosphate | cytosol | 2.4.2.1 | WP_006295102.1 | -
ADPT: Adenine phosphoribosyltransferase | Adenine + 5-Phospho-alpha-D-ribose 1-diphosphate => AMP + Diphosphate | cytosol | 2.4.2.8 | WP_044085094.1 | -
PUNP3: Purine-nucleoside phosphorylase (Guanosine) | Guanosine + Phosphate <=> Guanine + Alpha-D-Ribose 1-phosphate | cytosol | 2.4.2.15 | WP_006295102.1 | -
GUAPRT: Guanine phosphoribosyltransferase | Guanine + 5-Phospho-alpha-D-ribose 1-diphosphate => GMP + Diphosphate | cytosol | 2.4.2.8 | WP_044084481.1 or WP_044085094.1 | -
GK1: Guanylate kinase (GMP:ATP) | ATP + GMP <=> ADP + GDP | cytosol | 2.7.4.8 | WP_006294874.1 | -
PUNP7: Purine-nucleoside phosphorylase (Xanthosine) | Phosphate + Xanthosine <=> Alpha-D-Ribose 1-phosphate + Xanthine | cytosol | 2.4.2.1 | WP_006295102.1 | -
PYNP2r: Pyrimidine-nucleoside phosphorylase (uracil) | Phosphate + Uridine <=> Alpha-D-Ribose 1-phosphate + Uracil | cytosol | 2.4.2.3 | WP_044084468.1 | -
UPPRT: Uracil phosphoribosyltransferase | 5-Phospho-alpha-D-ribose 1-diphosphate + Uracil => Diphosphate + UMP | cytosol | 2.4.2.9 | WP_044084328.1 | -
UMPK: UMP kinase | ATP + UMP <=> ADP + UDP | cytosol | 2.7.4.4 | WP_006294606.1 or WP_006294656.1 | -
CYTK1: Cytidylate kinase (CMP) | ATP + CMP <=> ADP + CDP | cytosol | 2.7.4.25 | WP_006294606.1 | -
DGK1: Deoxyguanylate kinase (dGMP:ATP) | ATP + DGMP <=> ADP + DGDP | cytosol | 2.7.4.8 | WP_006294874.1 | -
DURIK1: Deoxyuridine kinase (ATP:Deoxyuridine) | ATP + Deoxyuridine => ADP + DUMP + H+ | cytosol | 2.7.1.21 | WP_006294775.1 | -
TMDS: Thymidylate synthase | DUMP + 5,10-Methylenetetrahydrofolate => 7,8-Dihydrofolate + DTMP | cytosol | 2.1.1.45 | WP_006294416.1 or WP_006295173.1 | -
DTMPK: DTMP kinase | ATP + DTMP <=> ADP + DTDP | cytosol | 2.7.4.9 | WP_006295452.1 | -
NDPK4: Nucleoside-diphosphate kinase (ATP:dTDP) | ATP + DTDP <=> ADP + DTTP | cytosol | 2.7.4.6 | - | -
NTPP7: Nucleoside triphosphate pyrophosphorylase (dttp) | DTTP + H2O => DTMP + H+ + Diphosphate | cytosol | 3.6.1.19 | WP_081450406.1 | -
URIDK2r: Uridylate kinase (dUMP) | ATP + DUMP <=> ADP + DUDP | cytosol | 2.7.4.9 | WP_006294606.1 | -
GTPH1: GTP diphosphohydrolase | GTP + 2 H2O => GMP + 2 H+ + 2 Phosphate | cytosol | 3.6.1.5 | WP_044085288.1 | -
GTPHs: GTP amine hydrolysis (spontaneous) | GTP + H+ + H2O => Ammonium + XTP | cytosol | - | none (spontaneous) | -
NTPP11: Nucleoside triphosphate pyrophosphorylase (xtp) | H2O + XTP => H+ + Diphosphate + Xanthosine 5'-phosphate | cytosol | 3.6.1.66 | WP_006294902.1 | -
NDPK2: Nucleoside-diphosphate kinase (ATP:UDP) | ATP + UDP <=> ADP + UTP | cytosol | 2.7.4.6 | - | -
NTPP8: Nucleoside triphosphate pyrophosphorylase (utp) | H2O + UTP => H+ + Diphosphate + UMP | cytosol | 3.6.1.8 | WP_081450406.1 | -
RNTR4: Ribonucleoside triphosphate reductase  UTP | Reduced thioredoxin + UTP => DUTP + H2O + Oxidized thioredoxin | cytosol | 1.17.4.2 | WP_006294541.1 or WP_044084872.1 | -
DUTPDP: DUTP diphosphatase | DUTP + H2O => DUMP + H+ + Diphosphate | cytosol | 3.6.1.23 | WP_006293898.1 | -
NNATr: Nicotinate-nucleotide adenylyltransferase | ATP + H+ + Nicotinate D-ribonucleotide <=> Deamino-NAD+ + Diphosphate | cytosol | 2.7.7.18 | WP_044085035.1 | -
NTPP2: Nucleoside triphosphate pyrophosphorylase (gtp) | GTP + H2O => GMP + H+ + Diphosphate | cytosol | 3.6.1.8 | WP_081450406.1 | -
NTPP4: Nucleoside triphosphate pyrophosphorylase (ctp) | CTP + H2O => CMP + H+ + Diphosphate | cytosol | 3.6.1.8 | WP_006295483.1 or WP_006295658.1 or WP_081450406.1 | -
NTPP6: Nucleoside triphosphate pyrophosphorylase (atp) | ATP + H2O => AMP + H+ + Diphosphate | cytosol | 3.6.1.8 | WP_081450406.1 | -
NTPTP2: Nucleoside triphosphate tripolyhydrolase | GTP + H2O => Guanosine + Inorganic triphosphate | cytosol | - | WP_044084451.1 | -
RNTR1: Ribonucleoside triphosphate reductase  ATP | ATP + Reduced thioredoxin => DATP + H2O + Oxidized thioredoxin | cytosol | 1.17.4.2 | WP_006294541.1 or WP_044084872.1 | -
DATPHs: DATP amine hydrolysis (spontaneous) | DATP + H+ + H2O => DITP + Ammonium | cytosol | - | none (spontaneous) | -
NTPP10: Nucleoside triphosphate pyrophosphorylase (ditp) | DITP + H2O => DIMP + H+ + Diphosphate | cytosol | 3.6.1.66 | WP_006294902.1 | -
NTD12: 5'-nucleotidase (dIMP) | DIMP + H2O => Deoxyinosine + Phosphate | cytosol | - | - | -
NTPP5: Nucleoside triphosphate pyrophosphorylase (datp) | DATP + H2O => DAMP + H+ + Diphosphate | cytosol | 3.6.1.19 | WP_081450406.1 | -
DADK: Deoxyadenylate kinase | ATP + DAMP <=> ADP + DADP | cytosol | 2.7.4.3 | WP_044084596.1 or WP_081450419.1 | -
RNTR2: Ribonucleoside triphosphate reductase  GTP | GTP + Reduced thioredoxin => DGTP + H2O + Oxidized thioredoxin | cytosol | 1.17.4.2 | WP_006294541.1 or WP_044084872.1 | -
NTPTP1: Nucleoside triphosphate tripolyhydrolase | DGTP + H2O => Deoxyguanosine + Inorganic triphosphate | cytosol | 3.1.5.1 | WP_044084451.1 | -
RNTR3: Ribonucleoside triphosphate reductase  CTP | CTP + Reduced thioredoxin => DCTP + H2O + Oxidized thioredoxin | cytosol | 1.17.4.2 | WP_006294541.1 or WP_044084872.1 | -
DCTPD: DCTP deaminase | DCTP + H+ + H2O => DUTP + Ammonium | cytosol | 3.5.4.13 | WP_044084426.1 | -
NDPK7: Nucleoside-diphosphate kinase (ATP:dCDP) | ATP + DCDP <=> ADP + DCTP | cytosol | 2.7.4.6 | - | -
NTPP3: Nucleoside triphosphate pyrophosphorylase (dctp) | DCTP + H2O => DCMP + H+ + Diphosphate | cytosol | 3.6.1.65 | WP_006295483.1 or WP_006295658.1 or WP_081450406.1 | -
CYTK2: Cytidylate kinase (dCMP) | ATP + DCMP <=> ADP + DCDP | cytosol | 2.7.4.25 | WP_006294606.1 | -
NTD3: 5'-nucleotidase (dCMP) | DCMP + H2O => Deoxycytidine + Phosphate | cytosol | 3.1.3.89 | - | -
TMDK1: Thymidine kinase (ATP:thymidine) | ATP + Thymidine => ADP + DTMP + H+ | cytosol | 2.7.1.21 | WP_006294775.1 | -